Glyoxylate and dicarboxylate metabolism in Bacillus subtilis subsp. subtilis str. 168
Subsystem of eh1_transposed_filled_constrained (YahyaFarooqi/AntiGEM), a genome-scale metabolic model of Bacillus subtilis subsp. subtilis str. 168. It holds 3 reactions and 5 genes.
The model file names no subsystems; reactions are grouped by the subsystem or pathway that their identifiers have in BiGG, VMH, KEGG or MetaCyc, so a group may be only a fragment of its pathway.

reaction | equation | compartment | EC | gene rule | PMID
Glycine oxidase | Glycine + H2O + O2 => Glyoxylate + Hydrogen peroxide + Ammonium | cytosol | 1.4.3.19, 1.4.3.3 | thiO | -
Glyoxylate oxidase | Glyoxylate + H2O + NAD+ => 2 H+ + NADH + Oxalate | cytosol | - | dhaS or aldY or aldX | -
Glycolate oxidase | Glycolate + O2 => Glyoxylate + Hydrogen peroxide | cytosol | 1.1.3.15 | glcD | -

Genes: thiO, glcD, dhaS, aldY, aldX